De Novo Triacylglycerol Biosynthesis TG(i-20:0/i-15:0/19:0) (SMP0040454, PW041358)

Organism: Homo sapiens
Category: Metabolic

Summary:
A triglyceride (TG, triacylglycerol, TAG, or triacylglyceride) is an ester derived from glycerol and three fatty acids. Triglycerides are the main constituents of body fat in humans and other animals, as well as vegetable fat. They are also present in the blood to enable the bidirectional transference of adipose fat and blood glucose from the liver, and are a major component of human skin oils. (Wikipedia) De novo biosynthesis of triglycerides is also known as the phosphatidic acid pathway, and it is mainly associated with the liver and adipose tissue. All membrane-localized enzymes are coloured dark green in the image. First, dihydroxyacetone phosphate (or glycerone phosphate) from glycolysis is used by the cytosolic enzyme glycerol-3-phosphate dehydrogenase [NAD(+)] to synthesize sn-glycerol 3-phosphate. Second, the mitochondrial outer membrane enzyme glycerol-3-phosphate acyltransferase esterifies an acyl-group to the sn-1 position of sn-glycerol 3-phosphate to form 1-acyl-sn-glycerol 3-phosphate (lysophosphatidic acid or LPA). The next three steps are localized to the endoplasmic reticulum membrane. The enzyme 1-acyl-sn-glycerol-3-phosphate acyltransferase converts LPA into phosphatidic acid (1,2-diacyl-sn-glycerol 3-phosphate) by esterifying an acyl-group to the sn-2 position of the glycerol backbone. Next, magnesium-dependent phosphatidate phosphatase catalyzes the conversion of phosphatidic acid into diacylglycerol. Last, the enzyme diacylglycerol O-acyltransferase synthesizes triacylglycerol from diacylglycerol and a fatty acyl-CoA.

Proteins:
Glycerol-3-phosphate acyltransferase 1, mitochondrial (GPAM, Q9HCL2); Glycerol-3-phosphate dehydrogenase [NAD(+)], cytoplasmic (GPD1, P21695); 1-acyl-sn-glycerol-3-phosphate acyltransferase alpha (AGPAT1, Q99943); Diacylglycerol O-acyltransferase 1 (DGAT1, O75907); Phosphatidate phosphatase LPIN1 (LPIN1, Q14693)

Metabolites:
Coenzyme A; DG(i-20:0/i-15:0/0:0); Dihydroxyacetone phosphate; Glycerol 3-phosphate; Hydrogen Ion; Isoeicosanoyl-CoA; Isopentadecanoyl-CoA; LPA(i-20:0/0:0); NAD; NADH; Nonadecanoyl-CoA; PA(i-20:0/i-15:0); Phosphate; TG(i-20:0/i-15:0/19:0); Water

Reactions and transport:
1. NADH + Dihydroxyacetone phosphate + Hydrogen Ion => NAD + Glycerol 3-phosphate; catalyst: Glycerol-3-phosphate dehydrogenase [NAD(+)], cytoplasmic (GPD1)
2. Isoeicosanoyl-CoA + Glycerol 3-phosphate => Coenzyme A + LPA(i-20:0/0:0); catalyst: Glycerol-3-phosphate acyltransferase 1, mitochondrial (GPAM)
3. LPA(i-20:0/0:0) + Isopentadecanoyl-CoA => Coenzyme A + PA(i-20:0/i-15:0); catalyst: 1-acyl-sn-glycerol-3-phosphate acyltransferase alpha (AGPAT1)
4. Water + PA(i-20:0/i-15:0) => DG(i-20:0/i-15:0/0:0) + Phosphate; catalyst: Phosphatidate phosphatase LPIN1 (LPIN1)
5. DG(i-20:0/i-15:0/0:0) + Nonadecanoyl-CoA => Coenzyme A + TG(i-20:0/i-15:0/19:0); catalyst: Diacylglycerol O-acyltransferase 1 (DGAT1)

Linked pathways:
Glycolysis via Dihydroxyacetone phosphate

References:
PMID 18238778, PMID 21873652, PMID 16214399, PMID 8944226, PMID 24549054, PMID 7772607, PMID 14702039, PMID 17974005